Citrate cycle (TCA cycle) in Limosilactobacillus fermentum 3872
Subsystem of Lactobacillus fermentum 3872 (Tjmoutinho/Lactobacillus), a genome-scale metabolic model of Limosilactobacillus fermentum 3872. It holds 3 reactions and 2 genes.
The model file names no subsystems; reactions are grouped by the subsystem or pathway that their identifiers have in BiGG, VMH, KEGG or MetaCyc, so a group may be only a fragment of its pathway.

- L-Malate <-> H2O + Fumarate in the cytosol. (S)-malate hydro-lyase (fumarate-forming) (EC 4.2.1.2), encoded by 1381124_._3_._peg_._1644.
- NADP + Isocitrate <-> NADPH + H+ + Oxalosuccinate in the cytosol. Isocitrate:NADP+ oxidoreductase (decarboxylating) (EC 1.1.1.42), encoded by 1381124_._3_._peg_._1614.
- H+ + Oxalosuccinate -> CO2 + 2-Oxoglutarate in the cytosol. oxalosuccinate carboxy-lyase (2-oxoglutarate-forming) (EC 1.1.1.42, 4.1.1.-), encoded by 1381124_._3_._peg_._1614.

Genes: 1381124_._3_._peg_._1614, 1381124_._3_._peg_._1644